Lysine biosynthesis in an organism or community that the file does not name
Subsystem of Rhodobacter_CACIA_14H1_SEED_model (rtsantos3/RiceMM), a genome-scale metabolic model of an organism or community that the file does not name. It holds 8 reactions and 7 genes.
The model file names no subsystems; reactions are grouped by the subsystem or pathway that their identifiers have in BiGG, VMH, KEGG or MetaCyc, so a group may be only a fragment of its pathway.

- N-Succinyl-L-2,6-diaminopimelate + H2O <-> LL-2,6-Diaminopimelate + Succinate in the cytosol_0. N-Succinyl-LL-2,6-diaminoheptanedioate amidohydrolase (EC 3.5.1.18), encoded by kb|g.220339.CDS.1127.
- LL-2,6-Diaminopimelate <-> meso-2,6-Diaminopimelate in the cytosol_0. LL-2,6-Diaminoheptanedioate 2-epimerase (EC 5.1.1.7), encoded by kb|g.220339.CDS.2507.
- ATP + UDP-N-acetylmuramoyl-L-alanyl-D-glutamate + meso-2,6-Diaminopimelate -> H+ + Phosphate + UDP-N-acetylmuramoyl-L-alanyl-D-gamma-glutamyl-meso-2-6-diaminopimelate + ADP in the cytosol_0. UDP-N-acetylmuramoyl-L-alanyl-D-glutamate:meso-2,6- (EC 6.3.2.13), encoded by kb|g.220339.CDS.1395.
- ATP + UDP-N-acetylmuramoyl-L-alanyl-D-gamma-glutamyl-meso-2-6-diaminopimelate + Ala-Ala -> H+ + Phosphate + ADP + UDP-N-acetylmuramoyl-L-alanyl-D-glutamyl-6-carboxy-L-lysyl-D-alanyl- D-alanine in the cytosol_0. UDP-N-acetylmuramoyl-L-alanyl-D-glutamyl-meso-2,6- (EC 6.3.2.10, 6.3.2.15), encoded by kb|g.220339.CDS.1396.
- Saccharopine + H2O + NAD <-> H+ + NADH + L-Lysine + 2-Oxoglutarate in the cytosol_0. N6-(L-1,3-Dicarboxypropyl)-L-lysine:NAD+ oxidoreductase (EC 1.5.1.7), encoded by kb|g.220339.CDS.555.
- N-Succinyl-L-2,6-diaminopimelate + 2-Oxoglutarate <-> L-Glutamate + N-Succinyl-L-2-amino-6-oxopimelate in the cytosol_0. N-Succinyl-L-2,6-diaminoheptanedioate:2-ocoglytarate (EC 2.6.1.17), encoded by kb|g.220339.CDS.842.
- CoA + N-Succinyl-L-2-amino-6-oxopimelate -> Succinyl-CoA + H2O + tetrahydrodipicolinate in the cytosol_0. Succinyl-CoA:2,3,4,5-tetrahydropyridine-2,6-dicarboxylate (EC 2.3.1.117), encoded by kb|g.220339.CDS.1122.
- L-2-Amino-6-oxopimelate -> H+ + H2O + tetrahydrodipicolinate in the cytosol_0. rxn03012 (EC 3.5.99.-), encoded by unknown gene.